Organism: Mus musculus
Category: Metabolic
Propagated by homology from PW027355

Summary:
A triglyceride (TG, triacylglycerol, TAG, or triacylglyceride) is an ester derived from glycerol and three fatty acids. Triglycerides are the main constituents of body fat in humans and other animals, as well as vegetable fat. They are also present in the blood to enable the bidirectional transference of adipose fat and blood glucose from the liver, and are a major component of human skin oils. (Wikipedia) De novo biosynthesis of triglycerides is also known as the phosphatidic acid pathway, and it is mainly associated with the liver and adipose tissue. All membrane-localized enzymes are coloured dark green in the image. First, dihydroxyacetone phosphate (or glycerone phosphate) from glycolysis is used by the cytosolic enzyme glycerol-3-phosphate dehydrogenase [NAD(+)] to synthesize sn-glycerol 3-phosphate. Second, the mitochondrial outer membrane enzyme glycerol-3-phosphate acyltransferase esterifies an acyl-group to the sn-1 position of sn-glycerol 3-phosphate to form 1-acyl-sn-glycerol 3-phosphate (lysophosphatidic acid or LPA). The next three steps are localized to the endoplasmic reticulum membrane. The enzyme 1-acyl-sn-glycerol-3-phosphate acyltransferase converts LPA into phosphatidic acid (1,2-diacyl-sn-glycerol 3-phosphate) by esterifying an acyl-group to the sn-2 position of the glycerol backbone. Next, magnesium-dependent phosphatidate phosphatase catalyzes the conversion of phosphatidic acid into diacylglycerol. Last, the enzyme diacylglycerol O-acyltransferase synthesizes triacylglycerol from diacylglycerol and a fatty acyl-CoA.

Proteins:
Glycerol-3-phosphate dehydrogenase [NAD(+)], cytoplasmic (Gpd1, P13707); Glycerol-3-phosphate dehydrogenase [NAD(+)], cytoplasmic (Gpd1, Q5DTS5); Glycerol-3-phosphate acyltransferase; 1-acyl-sn-glycerol-3-phosphate acyltransferase

Genes in the diagram:
Gpam, Agpat1, Lpin1, Dgat1

Metabolites:
Coenzyme A; DG(22:0/20:0/0:0); Dihydroxyacetone phosphate; Docosanoyl-CoA; Eicosanoyl-CoA; Glycerol 3-phosphate; Hydrogen Ion; LysoPA(22:0/0:0); NAD; NADH; Nonadecanoyl-CoA; PA(22:0/20:0); Phosphate; TG(22:0/20:0/19:0); Water

Reactions among these elements:
1. Dihydroxyacetone phosphate + NADH => Glycerol 3-phosphate + NAD; catalysed by Glycerol-3-phosphate dehydrogenase [NAD(+)], cytoplasmic (Gpd1)
2. Docosanoyl-CoA + Glycerol 3-phosphate => Coenzyme A + LysoPA(22:0/0:0); catalysed by Glycerol-3-phosphate acyltransferase (Gpam)
3. LysoPA(22:0/0:0) + Eicosanoyl-CoA => Coenzyme A + PA(22:0/20:0); catalysed by 1-Acyl-sn-glycerol-3-phosphate acyltransferase
4. PA(22:0/20:0) + Water => DG(22:0/20:0/0:0) + Phosphate; catalysed by Phosphatidate phosphatase
5. DG(22:0/20:0/0:0) + Nonadecanoyl-CoA => TG(22:0/20:0/19:0) + Coenzyme A; catalysed by Diacylglycerol O-acyltransferase

Pathway: De Novo Triacylglycerol Biosynthesis TG(22:0/20:0/19:0) (PW140922)